Transport [erm, gm] in Saccharomyces cerevisiae S288C
Subsystem of Model Exported from COBRA Toolbox (hongzhonglu/yeast_GEM_multi_omics_analysis), a genome-scale metabolic model of Saccharomyces cerevisiae S288C. It holds 33 reactions and 2 genes.

1. diglyceride (1-16:0, 2-16:1) transport, ER membrane-Golgi membrane
   diglyceride (1-16:0, 2-16:1) (s_2967) ⇌ diglyceride (1-16:0, 2-16:1) (s_2996)  (cytoplasm)

2. diglyceride (1-16:1, 2-16:1) transport, ER membrane-Golgi membrane
   diglyceride (1-16:1, 2-16:1) (s_2969) ⇌ diglyceride (1-16:1, 2-16:1) (s_3000)  (cytoplasm)

3. diglyceride (1-18:0, 2-16:1) transport, ER membrane-Golgi membrane
   diglyceride (1-18:0, 2-16:1) (s_2971) ⇌ diglyceride (1-18:0, 2-16:1) (s_3004)  (cytoplasm)

4. diglyceride (1-18:1, 2-16:1) transport, ER membrane-Golgi membrane
   diglyceride (1-18:1, 2-16:1) (s_2973) ⇌ diglyceride (1-18:1, 2-16:1) (s_3008)  (cytoplasm)

5. diglyceride (1-16:0, 2-18:1) transport, ER membrane-Golgi membrane
   diglyceride (1-16:0, 2-18:1) (s_2968) ⇌ diglyceride (1-16:0, 2-18:1) (s_2998)  (cytoplasm)

6. diglyceride (1-16:1, 2-18:1) transport, ER membrane-Golgi membrane
   diglyceride (1-16:1, 2-18:1) (s_2970) ⇌ diglyceride (1-16:1, 2-18:1) (s_3002)  (cytoplasm)

7. diglyceride (1-18:0, 2-18:1) transport, ER membrane-Golgi membrane
   diglyceride (1-18:0, 2-18:1) (s_2972) ⇌ diglyceride (1-18:0, 2-18:1) (s_3006)  (cytoplasm)

8. diglyceride (1-18:1, 2-18:1) transport, ER membrane-Golgi membrane
   diglyceride (1-18:1, 2-18:1) (s_2974) ⇌ diglyceride (1-18:1, 2-18:1) (s_3010)  (cytoplasm)

9. phosphatidate (1-16:0, 2-16:1) transport, ER membrane-Golgi membrane
   phosphatidate (1-16:0, 2-16:1) (s_2954) ⇌ phosphatidate (1-16:0, 2-16:1) (s_2993)  (cytoplasm)

10. phosphatidate (1-16:1, 2-16:1) transport, ER membrane-Golgi membrane
   phosphatidate (1-16:1, 2-16:1) (s_2956) ⇌ phosphatidate (1-16:1, 2-16:1) (s_2999)  (cytoplasm)

11. phosphatidate (1-18:0, 2-16:1) transport, ER membrane-Golgi membrane
   phosphatidate (1-18:0, 2-16:1) (s_2958) ⇌ phosphatidate (1-18:0, 2-16:1) (s_3003)  (cytoplasm)

12. phosphatidate (1-18:1, 2-16:1) transport, ER membrane-Golgi membrane
   phosphatidate (1-18:1, 2-16:1) (s_2960) ⇌ phosphatidate (1-18:1, 2-16:1) (s_3007)  (cytoplasm)

13. phosphatidate (1-16:0, 2-18:1) transport, ER membrane-Golgi membrane
   phosphatidate (1-16:0, 2-18:1) (s_2955) ⇌ phosphatidate (1-16:0, 2-18:1) (s_2997)  (cytoplasm)

14. phosphatidate (1-16:1, 2-18:1) transport, ER membrane-Golgi membrane
   phosphatidate (1-16:1, 2-18:1) (s_2957) ⇌ phosphatidate (1-16:1, 2-18:1) (s_3001)  (cytoplasm)

15. phosphatidate (1-18:0, 2-18:1) transport, ER membrane-Golgi membrane
   phosphatidate (1-18:0, 2-18:1) (s_2959) ⇌ phosphatidate (1-18:0, 2-18:1) (s_3005)  (cytoplasm)

16. phosphatidate (1-18:1, 2-18:1) transport, ER membrane-Golgi membrane
   phosphatidate (1-18:1, 2-18:1) (s_2961) ⇌ phosphatidate (1-18:1, 2-18:1) (s_3009)  (cytoplasm)

17. 1-phosphatidyl-1D-myo-inositol (1-16:0, 2-16:1) transport, ER membrane-Golgi membrane
   1-phosphatidyl-1D-myo-inositol (1-16:0, 2-16:1) (s_3118) ⇌ 1-phosphatidyl-1D-myo-inositol (1-16:0, 2-16:1) (s_3358)  (cytoplasm)

18. 1-phosphatidyl-1D-myo-inositol (1-16:1, 2-16:1) transport, ER membrane-Golgi membrane
   1-phosphatidyl-1D-myo-inositol (1-16:1, 2-16:1) (s_3119) ⇌ 1-phosphatidyl-1D-myo-inositol (1-16:1, 2-16:1) (s_3362)  (cytoplasm)

19. 1-phosphatidyl-1D-myo-inositol (1-18:0, 2-16:1) transport, ER membrane-Golgi membrane
   1-phosphatidyl-1D-myo-inositol (1-18:0, 2-16:1) (s_3120) ⇌ 1-phosphatidyl-1D-myo-inositol (1-18:0, 2-16:1) (s_3364)  (cytoplasm)

20. 1-phosphatidyl-1D-myo-inositol (1-18:1, 2-16:1) transport, ER membrane-Golgi membrane
   1-phosphatidyl-1D-myo-inositol (1-18:1, 2-16:1) (s_3121) ⇌ 1-phosphatidyl-1D-myo-inositol (1-18:1, 2-16:1) (s_3366)  (cytoplasm)

21. 1-phosphatidyl-1D-myo-inositol (1-16:0, 2-18:1) transport, ER membrane-Golgi membrane
   1-phosphatidyl-1D-myo-inositol (1-16:0, 2-18:1) (s_3122) ⇌ 1-phosphatidyl-1D-myo-inositol (1-16:0, 2-18:1) (s_3368)  (cytoplasm)

22. 1-phosphatidyl-1D-myo-inositol (1-16:1, 2-18:1) transport, ER membrane-Golgi membrane
   1-phosphatidyl-1D-myo-inositol (1-16:1, 2-18:1) (s_3123) ⇌ 1-phosphatidyl-1D-myo-inositol (1-16:1, 2-18:1) (s_3370)  (cytoplasm)

23. 1-phosphatidyl-1D-myo-inositol (1-18:0, 2-18:1) transport, ER membrane-Golgi membrane
   1-phosphatidyl-1D-myo-inositol (1-18:0, 2-18:1) (s_3124) ⇌ 1-phosphatidyl-1D-myo-inositol (1-18:0, 2-18:1) (s_3372)  (cytoplasm)

24. 1-phosphatidyl-1D-myo-inositol (1-18:1, 2-18:1) transport, ER membrane-Golgi membrane
   1-phosphatidyl-1D-myo-inositol (1-18:1, 2-18:1) (s_3125) ⇌ 1-phosphatidyl-1D-myo-inositol (1-18:1, 2-18:1) (s_3374)  (cytoplasm)

25. phosphatidyl-L-serine (1-16:0, 2-16:1) transport, ER membrane-Golgi membrane
   phosphatidyl-L-serine (1-16:0, 2-16:1) (s_3109) ⇌ phosphatidyl-L-serine (1-16:0, 2-16:1) (s_3145)  (cytoplasm)
   Genes: NEO1 or DNF3

26. phosphatidyl-L-serine (1-16:1, 2-16:1) transport, ER membrane-Golgi membrane
   phosphatidyl-L-serine (1-16:1, 2-16:1) (s_3110) ⇌ phosphatidyl-L-serine (1-16:1, 2-16:1) (s_3149)  (cytoplasm)
   Genes: NEO1 or DNF3

27. phosphatidyl-L-serine (1-18:0, 2-16:1) transport, ER membrane-Golgi membrane
   phosphatidyl-L-serine (1-18:0, 2-16:1) (s_3111) ⇌ phosphatidyl-L-serine (1-18:0, 2-16:1) (s_3151)  (cytoplasm)
   Genes: NEO1 or DNF3

28. phosphatidyl-L-serine (1-18:1, 2-16:1) transport, ER membrane-Golgi membrane
   phosphatidyl-L-serine (1-18:1, 2-16:1) (s_3112) ⇌ phosphatidyl-L-serine (1-18:1, 2-16:1) (s_3153)  (cytoplasm)
   Genes: NEO1 or DNF3

29. phosphatidyl-L-serine (1-16:0, 2-18:1) transport, ER membrane-Golgi membrane
   phosphatidyl-L-serine (1-16:0, 2-18:1) (s_3113) ⇌ phosphatidyl-L-serine (1-16:0, 2-18:1) (s_3155)  (cytoplasm)
   Genes: NEO1 or DNF3

30. phosphatidyl-L-serine (1-16:1, 2-18:1) transport, ER membrane-Golgi membrane
   phosphatidyl-L-serine (1-16:1, 2-18:1) (s_3114) ⇌ phosphatidyl-L-serine (1-16:1, 2-18:1) (s_3157)  (cytoplasm)
   Genes: NEO1 or DNF3

31. phosphatidyl-L-serine (1-18:0, 2-18:1) transport, ER membrane-Golgi membrane
   phosphatidyl-L-serine (1-18:0, 2-18:1) (s_3115) ⇌ phosphatidyl-L-serine (1-18:0, 2-18:1) (s_3159)  (cytoplasm)
   Genes: NEO1 or DNF3

32. phosphatidyl-L-serine (1-18:1, 2-18:1) transport, ER membrane-Golgi membrane
   phosphatidyl-L-serine (1-18:1, 2-18:1) (s_3116) ⇌ phosphatidyl-L-serine (1-18:1, 2-18:1) (s_3161)  (cytoplasm)
   Genes: NEO1 or DNF3

33. Probable phospholipid-transporting ATPase DNF3 (EC 3.6.3.1) (Aminophospholipid translocase) (APT) (Phospholipid translocase) (PLT)
   H2O + ATP + phospholipid → H+ + phosphate + phospholipid + ADP  (cytoplasm)
   Genes: DNF3
   Note: added after new annotation (PR #142)

Genes: NEO1, DNF3